Pathway: Metabolic pathways - Pseudoduganella flava (part 8 of 9)
KEGG pathway mfla01100
Organism: Pseudoduganella flava (Prokaryotes > Bacteria > Betaproteobacteria > Pseudoduganella)
Derived from the reference map by orthology, which does not show that the pathway is active here.

## Further reactions
* Phenylacetyl-CoA <=> Phenylacetic acid. Phenylacetyl-CoA + H2O <=> Phenylacetic acid + CoA (R09840, EC 3.1.2.-). Catalysed by acyl-CoA thioesterase: paaI (GO485_12235).
* 3-Oxoadipyl-CoA <=> 3-Oxoadipate. Succinyl-CoA + 3-Oxoadipate <=> Succinate + 3-Oxoadipyl-CoA (R02990, EC 2.8.3.6). Catalysed by 3-oxoadipate CoA-transferase, alpha subunit: GO485_27685; 3-oxoadipate CoA-transferase, beta subunit: GO485_27690.
* L-Formylkynurenine <=> Formylanthranilate. L-Formylkynurenine + H2O <=> Formylanthranilate + L-Alanine (R03936, EC 3.7.1.3). Catalysed by kynureninase: kynU.
* Anthranilate <=> L-Kynurenine. L-Kynurenine + H2O <=> Anthranilate + L-Alanine (R00987, EC 3.7.1.3). Catalysed by kynureninase: kynU.
* 3-Hydroxyanthranilate <=> Cinnavalininate. 2 3-Hydroxyanthranilate + 4 Oxygen <=> Cinnavalininate + 2 Superoxide + 2 Hydrogen peroxide + 2 H+ (R02670, EC 1.11.1.6). Catalysed by catalase: GO485_08025, GO485_14765, GO485_29350.
* Nicotinate D-ribonucleotide <=> Nicotinate. Nicotinate D-ribonucleotide + Diphosphate + ADP + Orthophosphate <=> Nicotinate + 5-Phospho-alpha-D-ribose 1-diphosphate + ATP + H2O + H+ (R01724, EC 6.3.4.21). Catalysed by nicotinate phosphoribosyltransferase: pncB (GO485_23165).
* Nicotinate <=> Nicotinamide. Nicotinamide + H2O <=> Nicotinate + Ammonia (R01268, EC 3.5.1.19). Catalysed by nicotinamidase/pyrazinamidase: GO485_23160.
* Nicotinate D-ribonucleotide <=> Deamino-NAD+. Deamino-NAD+ + H2O <=> AMP + Nicotinate D-ribonucleotide (R03004, EC 3.6.1.22). Catalysed by NAD+ diphosphatase: nudC (GO485_14645).
* Nicotinate D-ribonucleotide <=> Nicotinate D-ribonucleoside. Nicotinate D-ribonucleotide + H2O <=> Nicotinate D-ribonucleoside + Orthophosphate (R03346, EC 3.1.3.5). Catalysed by 5'-nucleotidase: GO485_21290; 5'/3'-nucleotidase: surE.
* Nicotinate D-ribonucleoside <=> Nicotinate. Nicotinate D-ribonucleoside + Orthophosphate <=> Nicotinate + alpha-D-Ribose 1-phosphate + H+ (R02295, EC 2.4.2.1). Catalysed by purine-nucleoside phosphorylase: xapA.
* NAD+ <=> NADP+. ATP + NAD+ <=> ADP + NADP+ (R00104, EC 2.7.1.23). Catalysed by NAD+ kinase: GO485_13245.
* NAD+ <=> NADP+. NADPH + NAD+ + H+ <=> NADP+ + NADH + H+ (R13176, EC 7.1.1.1). Catalysed by proton-translocating NAD(P)+ transhydrogenase subunit alpha: GO485_13685, GO485_13690; proton-translocating NAD(P)+ transhydrogenase subunit beta: GO485_13680.
* dGDP <=> dGTP. dGTP + Pyruvate <=> dGDP + Phosphoenolpyruvate (R01858, EC 2.7.1.40). Catalysed by pyruvate kinase: pyk.
* dGDP <=> dGMP. ATP + dGMP <=> ADP + dGDP (R02090, EC 2.7.4.8). Catalysed by guanylate kinase: GO485_09305.
* dCDP <=> dCMP. ATP + dCMP <=> ADP + dCDP (R01665, EC 2.7.4.25). Catalysed by CMP/dCMP kinase: GO485_23275.
* GDP-mannose <=> GDP-D-mannuronate. GDP-mannose + H2O + 2 NAD+ <=> GDP-D-mannuronate + 2 NADH + 2 H+ (R00880, EC 1.1.1.132). Catalysed by GDP-mannose 6-dehydrogenase: GO485_23875.
* 1,4-beta-D-Mannan <=> D-Mannose. 1,4-beta-D-Mannan + (n-1) H2O <=> n D-Mannose (R01332, EC 3.2.1.78). Catalysed by mannan endo-1,4-beta-mannosidase: GO485_07225.
* L-Alanine <=> Pyruvate. L-Alanine + NAD+ + H2O <=> Pyruvate + Ammonia + NADH + H+ (R00396, EC 1.4.1.1). Catalysed by alanine dehydrogenase: ald (GO485_21525).
* L-Alanine <=> D-Alanine (R00401, EC 5.1.1.1). Catalysed by alanine racemase: alr (GO485_26535).
* Formate <=> CO2. Formate + NAD+ <=> H+ + CO2 + NADH (R00519, EC 1.17.1.9). Catalysed by formate dehydrogenase major subunit: GO485_18840, fdnG (GO485_28585); formate dehydrogenase iron-sulfur subunit: GO485_18845, fdxH (GO485_28580); formate dehydrogenase subunit delta: GO485_18835; formate dehydrogenase subunit gamma: GO485_18850, GO485_28575.
* Formyl-CoA <=> Oxalyl-CoA. Oxalyl-CoA <=> Formyl-CoA + CO2 (R01908, EC 4.1.1.8). Catalysed by oxalyl-CoA decarboxylase: GO485_18925.
* Formyl-CoA + Oxalate <=> Oxalyl-CoA + Formate. Formyl-CoA + Oxalate <=> Formate + Oxalyl-CoA (R07290, EC 2.8.3.16). Catalysed by formyl-CoA transferase: frc (GO485_18860), frc (GO485_18930).
* 4-Guanidinobutanamide <=> 4-Guanidinobutanoate. 4-Guanidinobutanamide + H2O <=> 4-Guanidinobutanoate + Ammonia (R03180, EC 3.5.1.4). Catalysed by amidase: GO485_06295.
* 4-Guanidinobutanal <=> 4-Guanidinobutanoate. 4-Guanidinobutanal + NAD+ + H2O <=> 4-Guanidinobutanoate + NADH + H+ (R03177, EC 1.2.1.54). Catalysed by 4-guanidinobutyraldehyde dehydrogenase / NAD-dependent aldehyde dehydrogenase: GO485_13095.
* Indole <=> L-Tryptophan. L-Serine + Indole <=> L-Tryptophan + H2O (R00674, EC 4.2.1.20). Catalysed by tryptophan synthase alpha chain: GO485_08560; tryptophan synthase beta chain: trpB.
* D-Gluconic acid <=> D-Glucono-1,5-lactone. D-Glucono-1,5-lactone + H2O <=> D-Gluconic acid (R01519, EC 3.1.1.17). Catalysed by gluconolactonase: GO485_25490.
* D-Glucono-1,5-lactone <=> beta-D-Glucose. beta-D-Glucose + NAD+ <=> D-Glucono-1,5-lactone + NADH + H+ (R01520, EC 1.1.1.47). Catalysed by glucose 1-dehydrogenase: GO485_22695.
* D-Glucono-1,5-lactone <=> beta-D-Glucose. beta-D-Glucose + NADP+ <=> D-Glucono-1,5-lactone + NADPH + H+ (R01521, EC 1.1.1.47). Catalysed by glucose 1-dehydrogenase: GO485_22695.
* D-Gluconic acid <=> 6-Phospho-D-gluconate. ATP + D-Gluconic acid <=> ADP + 6-Phospho-D-gluconate (R01737, EC 2.7.1.12). Catalysed by gluconokinase: GO485_27440.
* O-Phospho-L-serine <=> L-Cysteine. O-Phospho-L-serine + Hydrogen sulfide <=> L-Cysteine + Orthophosphate (R07274, EC 2.5.1.47). Catalysed by cysteine synthase: cysK.
* Tryptamine <=> Indole-3-acetaldehyde. Tryptamine + H2O + Oxygen <=> Indole-3-acetaldehyde + Ammonia + Hydrogen peroxide (R02173, EC 1.4.3.4). Catalysed by monoamine oxidase: GO485_11265, GO485_19285.
* Thymine <=> Thymidine. Thymidine + Orthophosphate <=> Thymine + 2-Deoxy-D-ribose 1-phosphate (R01570, EC 2.4.2.4). Catalysed by thymidine phosphorylase: GO485_00855, deoA (GO485_21465).
* Thymidine <=> dTMP. ATP + Thymidine <=> ADP + dTMP (R01567, EC 2.7.1.21). Catalysed by thymidine kinase: GO485_29315.
* dTTP <=> dTMP. dTTP + H2O <=> dTMP + Diphosphate (R11323, EC 3.6.1.-). Catalysed by nucleoside triphosphate pyrophosphatase: GO485_10895.
* dTMP <=> Thymine. dTMP + H2O <=> Thymine + 2-Deoxy-D-ribose 1-phosphate (R12956, EC 3.2.2.10). Catalysed by pyrimidine/purine-5'-nucleotide nucleosidase: GO485_29755.
* Thymidine <=> dTMP. dTMP + H2O <=> Thymidine + Orthophosphate (R01569, EC 3.1.3.5, 3.1.3.89). Catalysed by 5'-nucleotidase: GO485_21290; 5'/3'-nucleotidase: surE; 5'-nucleotidase: GO485_05065.
* 7,8-Diaminononanoate <=> 8-Amino-7-(carboxyamino)nonanoate. 7,8-Diaminononanoate + CO2 <=> 8-Amino-7-(carboxyamino)nonanoate (R12933, EC 6.3.3.3). Catalysed by dethiobiotin synthetase: bioD.
* Pimeloyl-CoA <=> 6-Carboxyhex-2-enoyl-CoA. Pimeloyl-CoA + NAD+ <=> 6-Carboxyhex-2-enoyl-CoA + NADH + H+ (R05311, EC 1.3.1.62). Catalysed by pimeloyl-CoA dehydrogenase large subunit: GO485_29390; pimeloyl-CoA dehydrogenase small subunit: GO485_29395.
* 3-Hydroxypimeloyl-CoA <=> 3-Oxopimeloyl-CoA. 3-Hydroxypimeloyl-CoA + NAD+ <=> 3-Oxopimeloyl-CoA + NADH + H+ (R05305, EC 1.1.1.35). Catalysed by 3-hydroxyacyl-CoA dehydrogenase: GO485_01285, GO485_18790.
* 3-Oxopimeloyl-CoA <=> Glutaryl-CoA. 3-Oxopimeloyl-CoA + CoA <=> Glutaryl-CoA + Acetyl-CoA (R05586, EC 2.3.1.16). Catalysed by acetyl-CoA acyltransferase: GO485_18795.
* Biotin <=> Biotinyl-5'-AMP. ATP + Biotin <=> Diphosphate + Biotinyl-5'-AMP (R01074, EC 6.3.4.15). Catalysed by BirA family transcriptional regulator, biotin operon repressor / biotin---[acetyl-CoA-carboxylase] ligase: GO485_20110.
* Biotinyl-5'-AMP <=> Holo-[carboxylase]. Biotinyl-5'-AMP + Apo-[carboxylase] <=> AMP + Holo-[carboxylase] (R05145, EC 6.3.4.15). Catalysed by BirA family transcriptional regulator, biotin operon repressor / biotin---[acetyl-CoA-carboxylase] ligase: GO485_20110.
* Urea <=> HCO3-. Urea + 2 H2O <=> HCO3- + 2 Ammonia (R13420, EC 3.5.1.5). Catalysed by urease subunit alpha: ureC (GO485_28125); urease subunit beta: GO485_28120; urease subunit gamma: GO485_28115.
* HCO3- <=> CO2. HCO3- + H+ <=> CO2 + H2O (R10092, EC 4.2.1.1). Catalysed by carbonic anhydrase: GO485_13215, GO485_26840; carbonic anhydrase: GO485_11515, GO485_19615.
* Starch <=> Dextrin. Starch <=> Dextrin + Maltose (R02112, EC 3.2.1.1). Catalysed by alpha-amylase: GO485_10475, GO485_27215.
* Maltodextrin <=> Maltose. Maltodextrin + H2O <=> Maltose (R11262, EC 3.2.1.1). Catalysed by alpha-amylase: GO485_10475, GO485_27215.
* Maltose <=> D-Glucose. Maltose + H2O <=> 2 D-Glucose (R00028, EC 3.2.1.20). Catalysed by alpha-glucosidase: GO485_05450, GO485_10430.
* 4a-Hydroxytetrahydrobiopterin <=> Dihydrobiopterin. 4a-Hydroxytetrahydrobiopterin <=> Dihydrobiopterin + H2O (R04734, EC 4.2.1.96). Catalysed by 4a-hydroxytetrahydrobiopterin dehydratase: GO485_24410.
* Tetrahydrobiopterin <=> 7,8-Dihydrobiopterin. Tetrahydrobiopterin + NADP+ <=> 7,8-Dihydrobiopterin + NADPH + H+ (R11765, EC 1.5.1.3). Catalysed by dihydrofolate reductase: GO485_29910.
* O-Acetyl-L-serine <=> S-Sulfo-L-cysteine. O-Acetyl-L-serine + Thiosulfate <=> S-Sulfo-L-cysteine + Acetate (R03132, EC 2.5.1.144). Catalysed by S-sulfo-L-cysteine synthase (O-acetyl-L-serine-dependent): cysM (GO485_23390).
* Naringenin <=> Naringenin 7-O-beta-D-glucoside. Naringenin 7-O-beta-D-glucoside + H2O <=> Naringenin + beta-D-Glucose (R13081, EC 3.2.1.21). Catalysed by beta-glucosidase: GO485_05755, GO485_05890, GO485_07230, GO485_13320, GO485_13650, GO485_23475, GO485_28755; beta-glucosidase: GO485_10200, GO485_13660, GO485_23370, GO485_29615.
* Tyramine <=> 4-Hydroxyphenylacetaldehyde. Tyramine + H2O + Oxygen <=> 4-Hydroxyphenylacetaldehyde + Ammonia + Hydrogen peroxide (R02382, EC 1.4.3.4). Catalysed by monoamine oxidase: GO485_11265, GO485_19285.
* (S)-4-Hydroxymandelonitrile <=> Dhurrin. Dhurrin + H2O <=> (S)-4-Hydroxymandelonitrile + beta-D-Glucose (R10035, EC 3.2.1.21). Catalysed by beta-glucosidase: GO485_05755, GO485_05890, GO485_07230, GO485_13320, GO485_13650, GO485_23475, GO485_28755; beta-glucosidase: GO485_10200, GO485_13660, GO485_23370, GO485_29615.
* N-Acylsphingosine <=> Glucosylceramide. Glucosylceramide + H2O <=> D-Glucose + N-Acylsphingosine (R01498, EC 3.2.1.45). Catalysed by glucosylceramidase: GO485_13675.
* Reduced FMN <=> FMN. Reduced FMN + NADP+ <=> FMN + NADPH + H+ (R05706, EC 1.5.1.38). Catalysed by FMN reductase: ssuE.
* Reduced FMN <=> Dimethylbenzimidazole. Reduced FMN + Oxygen <=> Dimethylbenzimidazole + D-Erythrose 4-phosphate + H2O (R09083, EC 1.13.11.79). Catalysed by 5,6-dimethylbenzimidazole synthase: bluB (GO485_03375).
* Reduced FMN <=> Prenylated FMNH2. Dimethylallyl phosphate + Reduced FMN <=> Prenylated FMNH2 + Orthophosphate (R11225, EC 2.5.1.129). Catalysed by flavin prenyltransferase: GO485_15225.
* Formaldehyde <=> S-(Hydroxymethyl)glutathione. Glutathione + Formaldehyde <=> S-(Hydroxymethyl)glutathione (R06982, EC 4.4.1.22). Catalysed by S-(hydroxymethyl)glutathione synthase: gfa (GO485_25000).
* S-(Hydroxymethyl)glutathione <=> S-Formylglutathione. S-(Hydroxymethyl)glutathione + NAD+ <=> S-Formylglutathione + NADH + H+ (R06983, EC 1.1.1.284). Catalysed by S-(hydroxymethyl)glutathione dehydrogenase / alcohol dehydrogenase: GO485_20475, GO485_24995.
* S-Formylglutathione <=> Formate. S-Formylglutathione + H2O <=> Formate + Glutathione (R00527, EC 3.1.2.12). Catalysed by S-formylglutathione hydrolase: fghA (GO485_05275).
* D-Galacturonate <=> D-Galactaro-1,5-lactone. D-Galacturonate + NAD+ <=> D-Galactaro-1,5-lactone + NADH + H+ (R10841, EC 1.1.1.203). Catalysed by uronate dehydrogenase: GO485_11635, GO485_12655.
* Molybdoenzyme molybdenum cofactor <=> Cytidylyl molybdenum cofactor. Molybdoenzyme molybdenum cofactor + CTP <=> Cytidylyl molybdenum cofactor + Diphosphate (R11582, EC 2.7.7.76). Catalysed by molybdenum cofactor cytidylyltransferase: GO485_19670.
* Dopamine <=> 3,4-Dihydroxyphenylacetaldehyde. Dopamine + H2O + Oxygen <=> 3,4-Dihydroxyphenylacetaldehyde + Ammonia + Hydrogen peroxide (R04300, EC 1.4.3.4). Catalysed by monoamine oxidase: GO485_11265, GO485_19285.
* 3-Methoxytyramine <=> 3-Methoxy-4-hydroxyphenylacetaldehyde. 3-Methoxytyramine + H2O + Oxygen <=> 3-Methoxy-4-hydroxyphenylacetaldehyde + Hydrogen peroxide + Ammonia (R04890, EC 1.4.3.4). Catalysed by monoamine oxidase: GO485_11265, GO485_19285.
* 5-Oxoproline <=> L-Glutamate. ATP + 5-Oxoproline + 2 H2O <=> ADP + Orthophosphate + L-Glutamate (R00251, EC 3.5.2.9). Catalysed by 5-oxoprolinase (ATP-hydrolysing): GO485_01365.
* Propanoate <=> Propanoyl-CoA. ATP + Propanoate + CoA <=> AMP + Diphosphate + Propanoyl-CoA (R00925, EC 6.2.1.1). Catalysed by acetyl-CoA synthetase: acs.
* Propanoate <=> Propanoyl-CoA. Acetyl-CoA + Propanoate <=> Acetate + Propanoyl-CoA (R00928, EC 2.8.3.1). Catalysed by propionate CoA-transferase: GO485_09655.
* D-Galactosamine 6-phosphate <=> D-Tagatose 6-phosphate. D-Galactosamine 6-phosphate + H2O <=> D-Tagatose 6-phosphate + Ammonia (R08365, EC 3.5.99.-). Catalysed by D-galactosamine 6-phosphate deaminase/isomerase: GO485_26995.
* D-Tagatose 6-phosphate <=> D-Tagatose 1,6-bisphosphate. D-Tagatose 6-phosphate + ATP <=> D-Tagatose 1,6-bisphosphate + ADP (R03236, EC 2.7.1.11). Catalysed by ATP-dependent phosphofructokinase / diphosphate-dependent phosphofructokinase: GO485_02390, GO485_13020.
* D-Tagatose 1,6-bisphosphate <=> D-Glyceraldehyde 3-phosphate. D-Tagatose 1,6-bisphosphate <=> Glycerone phosphate + D-Glyceraldehyde 3-phosphate (R01069, EC 4.1.2.40). Catalysed by D-tagatose-1,6-bisphosphate aldolase subunit GatZ/KbaZ: GO485_26990.
* myo-Inositol 4-phosphate <=> myo-Inositol. myo-Inositol 4-phosphate + H2O <=> myo-Inositol + Orthophosphate (R01186, EC 3.1.3.25). Catalysed by myo-inositol-1(or 4)-monophosphatase: GO485_25300.
* 4-Aminobutyraldehyde <=> 4-Aminobutanoate. 4-Aminobutyraldehyde + NADP+ + H2O <=> 4-Aminobutanoate + NADPH + H+ (R01986, EC 1.2.1.3). Catalysed by aldehyde dehydrogenase (NAD+): GO485_21460, GO485_24325.
* 4-Aminobutyraldehyde <=> 4-Aminobutanoate. 4-Aminobutyraldehyde + NAD+ + H2O <=> 4-Aminobutanoate + NADH + H+ (R02549, EC 1.2.1.3, 1.2.1.-). Catalysed by aldehyde dehydrogenase (NAD+): GO485_21460, GO485_24325; 4-guanidinobutyraldehyde dehydrogenase / NAD-dependent aldehyde dehydrogenase: GO485_13095.
* Putrescine <=> N-Acetylputrescine. Acetyl-CoA + Putrescine <=> CoA + N-Acetylputrescine (R01154, EC 2.3.1.57). Catalysed by diamine N-acetyltransferase: GO485_10715.
* Putrescine <=> 4-Aminobutyraldehyde. Putrescine + Pyruvate <=> 4-Aminobutyraldehyde + L-Alanine (R08714, EC 2.6.1.113). Catalysed by putrescine---pyruvate transaminase: GO485_13125.
* L-Noradrenaline <=> 3,4-Dihydroxymandelaldehyde. L-Noradrenaline + H2O + Oxygen <=> 3,4-Dihydroxymandelaldehyde + Ammonia + Hydrogen peroxide (R02532, EC 1.4.3.4). Catalysed by monoamine oxidase: GO485_11265, GO485_19285.
* 3,4-Dihydroxymandelaldehyde <=> L-Adrenaline. L-Adrenaline + H2O + Oxygen <=> 3,4-Dihydroxymandelaldehyde + Methylamine + Hydrogen peroxide (R02919, EC 1.4.3.4). Catalysed by monoamine oxidase: GO485_11265, GO485_19285.
* L-Metanephrine <=> 3-Methoxy-4-hydroxyphenylglycolaldehyde. L-Metanephrine + H2O + Oxygen <=> 3-Methoxy-4-hydroxyphenylglycolaldehyde + Hydrogen peroxide + Methylamine (R04894, EC 1.4.3.4). Catalysed by monoamine oxidase: GO485_11265, GO485_19285.
* 3,4-Dihydroxymandelaldehyde <=> 3,4-Dihydroxyphenylethyleneglycol. 3,4-Dihydroxyphenylethyleneglycol + NAD+ <=> 3,4-Dihydroxymandelaldehyde + NADH + H+ (R04880, EC 1.1.1.1). Catalysed by S-(hydroxymethyl)glutathione dehydrogenase / alcohol dehydrogenase: GO485_20475, GO485_24995; alcohol dehydrogenase, propanol-preferring: GO485_02105.
* L-Normetanephrine <=> 3-Methoxy-4-hydroxyphenylglycolaldehyde. L-Normetanephrine + H2O + Oxygen <=> 3-Methoxy-4-hydroxyphenylglycolaldehyde + Ammonia + Hydrogen peroxide (R04893, EC 1.4.3.4). Catalysed by monoamine oxidase: GO485_11265, GO485_19285.
* Creatinine <=> N-Methylhydantoin. Creatinine + H2O <=> N-Methylhydantoin + Ammonia (R02922, EC 3.5.4.21). Catalysed by cytosine/creatinine deaminase: GO485_10520.
* L-Glutamate 5-semialdehyde <=> L-Glutamate. L-Glutamate 5-semialdehyde + NAD+ + H2O <=> L-Glutamate + NADH + H+ (R00245, EC 1.2.1.88). Catalysed by RHH-type transcriptional regulator, proline utilization regulon repressor / proline dehydrogenase / delta 1-pyrroline-5-carboxylate dehydrogenase: putA.
* Parapyruvate <=> Pyruvate. Parapyruvate <=> 2 Pyruvate (R00008, EC 4.1.3.17). Catalysed by 4-hydroxy-4-methyl-2-oxoglutarate aldolase: GO485_03175, ligK (GO485_19025).
* UDP-L-arabinose <=> UDP-L-arabinofuranose (R09009, EC 5.4.99.9). Catalysed by UDP-galactopyranose mutase: GO485_01700.
* Arabinan <=> L-Arabinose. Arabinan + H2O <=> Arabinan + L-Arabinose (R01762, EC 3.2.1.55). Catalysed by alpha-L-arabinofuranosidase: GO485_05445.
* Lactose <=> alpha-D-Glucose + D-Galactose. Lactose + H2O <=> alpha-D-Glucose + D-Galactose (R01678, EC 3.2.1.23). Catalysed by beta-galactosidase: GO485_02695, GO485_02840, GO485_28645, GO485_28695.
* Raffinose <=> Sucrose. Raffinose + H2O <=> D-Galactose + Sucrose (R01103, EC 3.2.1.22). Catalysed by alpha-galactosidase: GO485_02800, GO485_07220, GO485_27015.
* Raffinose <=> Melibiose. Raffinose + H2O <=> Melibiose + D-Fructose (R02410, EC 3.2.1.26). Catalysed by beta-fructofuranosidase: GO485_03900.
* Melibiose <=> D-Glucose. Melibiose + H2O <=> D-Galactose + D-Glucose (R01101, EC 3.2.1.22). Catalysed by alpha-galactosidase: GO485_02800, GO485_07220, GO485_27015.
* Stachyose <=> D-Gal alpha 1->6D-Gal alpha 1->6D-Glucose. Stachyose + H2O <=> D-Gal alpha 1->6D-Gal alpha 1->6D-Glucose + D-Fructose (R03635, EC 3.2.1.26). Catalysed by beta-fructofuranosidase: GO485_03900.
* D-Gal alpha 1->6D-Gal alpha 1->6D-Glucose <=> D-Galactose. D-Gal alpha 1->6D-Gal alpha 1->6D-Glucose + H2O <=> D-Galactose + Melibiose (R05549, EC 3.2.1.22). Catalysed by alpha-galactosidase: GO485_02800, GO485_07220, GO485_27015.
* Raffinose <=> Stachyose. Stachyose + H2O <=> Raffinose + D-Galactose (R03634, EC 3.2.1.22). Catalysed by alpha-galactosidase: GO485_02800, GO485_07220, GO485_27015.
* sn-Glycerol 3-phosphate <=> Glycerone phosphate. sn-Glycerol 3-phosphate + NAD+ <=> Glycerone phosphate + NADH + H+ (R00842, EC 1.1.1.94). Catalysed by glycerol-3-phosphate dehydrogenase (NAD(P)+): GO485_17465.
* sn-Glycerol 3-phosphate <=> Glycerone phosphate. sn-Glycerol 3-phosphate + NADP+ <=> Glycerone phosphate + NADPH + H+ (R00844, EC 1.1.1.94). Catalysed by glycerol-3-phosphate dehydrogenase (NAD(P)+): GO485_17465.
* sn-Glycerol 3-phosphate <=> Glycerol. ATP + Glycerol <=> ADP + sn-Glycerol 3-phosphate (R00847, EC 2.7.1.30). Catalysed by glycerol kinase: glpK (GO485_20945).
* sn-Glycerol 3-phosphate <=> Glycerone phosphate. sn-Glycerol 3-phosphate + FAD <=> Glycerone phosphate + FADH2 (R00848, EC 1.1.5.3). Catalysed by glycerol-3-phosphate dehydrogenase: GO485_06615, GO485_29740.
* sn-Glycerol 3-phosphate <=> 1-Acyl-sn-glycerol 3-phosphate. Acyl phosphate + sn-Glycerol 3-phosphate <=> 1-Acyl-sn-glycerol 3-phosphate + Orthophosphate (R12241, EC 2.3.1.275). Catalysed by acyl phosphate:glycerol-3-phosphate acyltransferase: plsY (GO485_11405).
* Acylglycerone phosphate <=> O-Alkylglycerone phosphate. Acylglycerone phosphate + Long-chain alcohol <=> O-Alkylglycerone phosphate + Long-chain acid anion (R04311, EC 2.5.1.26). Catalysed by alkyldihydroxyacetonephosphate synthase: GO485_06620.
* 1-Organyl-2-lyso-sn-glycero-3-phosphocholine <=> 1-Radyl-2-acyl-sn-glycero-3-phosphocholine. 1-Radyl-2-acyl-sn-glycero-3-phosphocholine + H2O <=> 1-Organyl-2-lyso-sn-glycero-3-phosphocholine + Carboxylate (R07387, EC 3.1.1.4). Catalysed by phospholipase A1/A2: GO485_00790.
* 1,2-Diacyl-sn-glycerol <=> Phosphatidate. ATP + 1,2-Diacyl-sn-glycerol <=> ADP + Phosphatidate (R02240, EC 2.7.1.107). Catalysed by diacylglycerol kinase (ATP): GO485_09865.
* N-Acetyl-D-glucosamine 6-phosphate <=> D-Glucosamine 6-phosphate. N-Acetyl-D-glucosamine 6-phosphate + H2O <=> D-Glucosamine 6-phosphate + Acetate (R02059, EC 3.5.1.25). Catalysed by N-acetylglucosamine-6-phosphate deacetylase: nagA (GO485_23010).
* N-Acetyl-D-glucosamine 6-phosphate <=> N-Acetylmuramic acid 6-phosphate. (R)-Lactate + N-Acetyl-D-glucosamine 6-phosphate <=> N-Acetylmuramic acid 6-phosphate + H2O (R08555, EC 4.2.1.126). Catalysed by N-acetylmuramic acid 6-phosphate etherase: murQ (GO485_15355).
* Phytic acid <=> D-myo-Inositol 1,2,4,5,6-pentakisphosphate. Phytic acid + H2O <=> D-myo-Inositol 1,2,4,5,6-pentakisphosphate + Orthophosphate (R03371, EC 3.1.3.8). Catalysed by 3-phytase: GO485_01680.
* Lactosylceramide <=> Globotriaosylceramide. H2O + Globotriaosylceramide <=> D-Galactose + Lactosylceramide (R05961, EC 3.2.1.22). Catalysed by alpha-galactosidase: GO485_02800, GO485_07220, GO485_27015.
* Pectate <=> 4-(4-Deoxy-alpha-D-gluc-4-enuronosyl)-D-galacturonate. Pectate <=> 4-(4-Deoxy-alpha-D-gluc-4-enuronosyl)-D-galacturonate + Pectate (R02361, EC 4.2.2.2). Catalysed by pectate lyase: GO485_03500, GO485_03510.
* 4-(4-Deoxy-alpha-D-gluc-4-enuronosyl)-D-galacturonate <=> 5-Dehydro-4-deoxy-D-glucuronate. 4-(4-Deoxy-alpha-D-gluc-4-enuronosyl)-D-galacturonate <=> 2 5-Dehydro-4-deoxy-D-glucuronate (R04382, EC 4.2.2.6). Catalysed by oligogalacturonide lyase: GO485_10820.
* Digalacturonate <=> 4-Deoxy-L-threo-hex-4-enopyranuronate. Digalacturonate <=> 4-Deoxy-L-threo-hex-4-enopyranuronate + D-Galacturonate (R13198, EC 4.2.2.6). Catalysed by oligogalacturonide lyase: GO485_10820.
* Ethanolamine <=> Acetaldehyde. Ethanolamine <=> Acetaldehyde + Ammonia (R00749, EC 4.3.1.7). Catalysed by ethanolamine ammonia-lyase large subunit: eutB (GO485_27220); ethanolamine ammonia-lyase small subunit: eutC (GO485_27225).
* CDP-diacylglycerol <=> Phosphatidylglycerophosphate. CDP-diacylglycerol + sn-Glycerol 3-phosphate <=> CMP + Phosphatidylglycerophosphate (R01801, EC 2.7.8.5). Catalysed by CDP-diacylglycerol---glycerol-3-phosphate 3-phosphatidyltransferase: pgsA (GO485_05970).
* Cardiolipin <=> Phosphatidylglycerol. 2 Phosphatidylglycerol <=> Cardiolipin + Glycerol (R07390, EC 2.7.8.-). Catalysed by cardiolipin synthase A/B: clsB (GO485_18770), cls (GO485_25095).
* D-Glucose 6-phosphate <=> D-Glucose. ATP + D-Glucose <=> ADP + D-Glucose 6-phosphate (R00299, EC 2.7.1.2). Catalysed by glucokinase: GO485_10425, GO485_22060.
* D-Glucose 6-phosphate <=> D-Fructose 6-phosphate (R00771, EC 5.3.1.9). Catalysed by glucose-6-phosphate isomerase: GO485_09185.
* Lactosylceramide <=> Glucosylceramide. Lactosylceramide + H2O <=> Glucosylceramide + D-Galactose (R03355, EC 3.2.1.23). Catalysed by beta-galactosidase: GO485_02695, GO485_02840, GO485_28645, GO485_28695.
* Glutathione <=> Cys-Gly. Glutathione + H2O <=> Cys-Gly + L-Glutamate (R00494, EC 3.4.19.13). Catalysed by gamma-glutamyltranspeptidase / glutathione hydrolase: ggt (GO485_20860), ggt (GO485_23700).
* Cys-Gly <=> Glycine + L-Cysteine. Cys-Gly + H2O <=> L-Cysteine + Glycine (R00899, EC 3.4.11.1, 3.4.11.2, 3.4.13.-). Catalysed by leucyl aminopeptidase: GO485_24135; aminopeptidase N: pepN (GO485_10835), pepN (GO485_19365); dipeptidase D: GO485_22670.
* Glutathione <=> (5-L-Glutamyl)-L-amino acid. Glutathione + L-Amino acid <=> Cys-Gly + (5-L-Glutamyl)-L-amino acid (R01262, EC 2.3.2.2). Catalysed by gamma-glutamyltranspeptidase / glutathione hydrolase: ggt.
* Glutathione <=> R-S-Glutathione. RX + Glutathione <=> Halide + R-S-Glutathione (R03522, EC 2.5.1.18). Catalysed by glutathione S-transferase: GO485_05380, GO485_05865, GO485_08400, GO485_12505, GO485_13720, GO485_13785, GO485_14365, GO485_15455, GO485_15905, GO485_17675, gstA (GO485_18825), GO485_24040.
* R-S-Glutathione <=> R-S-Cysteinylglycine. R-S-Glutathione + H2O <=> R-S-Cysteinylglycine + L-Glutamate (R03916, EC 2.3.2.2). Catalysed by gamma-glutamyltranspeptidase / glutathione hydrolase: ggt.
* R-S-Cysteinylglycine <=> S-Substituted L-cysteine. R-S-Cysteinylglycine + H2O <=> S-Substituted L-cysteine + Glycine (R04951, EC 3.4.11.1, 3.4.11.2, 3.4.13.-). Catalysed by leucyl aminopeptidase: GO485_24135; aminopeptidase N: pepN; dipeptidase D: GO485_22670.
* Glutathione <=> 5-Oxoproline + Cys-Gly. Glutathione <=> Cys-Gly + 5-Oxoproline (R11861, EC 4.3.2.7). Catalysed by glutathione-specific gamma-glutamylcyclotransferase: GO485_07470.
* Glutathione disulfide <=> Glutathione. Hydrogen peroxide + 2 Glutathione <=> Glutathione disulfide + 2 H2O (R00274, EC 1.11.1.9). Catalysed by glutathione peroxidase: GO485_16340, GO485_20615.
* Glutathione disulfide <=> Glutathione. 2 Glutathione + ROOH <=> Glutathione disulfide + H2O + ROH (R12578, EC 1.11.1.27). Catalysed by glutaredoxin/glutathione-dependent peroxiredoxin: GO485_21025.
* Tetrathionate <=> Thiosulfate. Tetrathionate + 2 e- <=> 2 Thiosulfate (R10150). Catalysed by tetrathionate reductase subunit B: GO485_03460.
* L-Fuculose <=> L-Fuculose 1-phosphate. ATP + L-Fuculose <=> ADP + L-Fuculose 1-phosphate (R03241, EC 2.7.1.51). Catalysed by L-fuculokinase: GO485_22125.
* Nitroalkane <=> Nitrite. Ethylnitronate + Oxygen + Reduced FMN <=> Acetaldehyde + Nitrite + FMN + H2O (R00025, EC 1.13.12.16). Catalysed by nitronate monooxygenase: GO485_16075, GO485_16415, GO485_24335.
* Peptide <=> L-Proline. Peptide + H2O <=> L-Proline + Peptide (R00135, EC 3.4.11.5). Catalysed by proline iminopeptidase: pip (GO485_16715).
* (R)-Malate <=> Pyruvate. (R)-Malate + NAD+ <=> Pyruvate + CO2 + NADH + H+ (R00215, EC 1.1.1.83). Catalysed by tartrate dehydrogenase/decarboxylase / D-malate dehydrogenase: GO485_17300.
* 4-Carboxy-4-hydroxy-2-oxoadipate <=> Oxaloacetate. 4-Carboxy-4-hydroxy-2-oxoadipate <=> Oxaloacetate + Pyruvate (R00350, EC 4.1.3.17). Catalysed by 4-hydroxy-4-methyl-2-oxoglutarate aldolase: GO485_03175, ligK.
* 4-Hydroxy-2-oxoglutarate <=> Glyoxylate. 4-Hydroxy-2-oxoglutarate <=> Pyruvate + Glyoxylate (R00470, EC 4.1.3.42). Catalysed by 2-dehydro-3-deoxyphosphogluconate aldolase / (4S)-4-hydroxy-2-oxoglutarate aldolase: eda.
* L-Asparagine <=> L-Aspartate. L-Asparagine + H2O <=> L-Aspartate + Ammonia (R00485, EC 3.5.1.1). Catalysed by L-asparaginase: GO485_14790; L-asparaginase / beta-aspartyl-peptidase: GO485_01650.
* L-Asparagine <=> L-Aspartate. ATP + L-Aspartate + L-Glutamine + H2O <=> AMP + Diphosphate + L-Asparagine + L-Glutamate (R00578, EC 6.3.5.4). Catalysed by asparagine synthase (glutamine-hydrolysing): GO485_16920, GO485_17065.
* ITP <=> IMP. ITP + H2O <=> IMP + Diphosphate (R00720, EC 3.6.1.66). Catalysed by XTP/dITP diphosphohydrolase: rdgB.
* ITP <=> IDP. ATP + IDP <=> ADP + ITP (R00722, EC 2.7.4.6). Catalysed by nucleoside-diphosphate kinase: GO485_07785.
* Ethanol <=> Acetaldehyde. Ethanol + NADP+ <=> Acetaldehyde + NADPH + H+ (R00746, EC 1.1.1.2). Catalysed by alcohol dehydrogenase (NADP+): GO485_02275.
* Ethanol <=> Acetaldehyde. Ethanol + NAD+ <=> Acetaldehyde + NADH + H+ (R00754, EC 1.1.1.1). Catalysed by S-(hydroxymethyl)glutathione dehydrogenase / alcohol dehydrogenase: GO485_20475, GO485_24995; alcohol dehydrogenase, propanol-preferring: GO485_02105.
* D-Ribose <=> D-Ribose 5-phosphate. ATP + D-Ribose <=> ADP + D-Ribose 5-phosphate (R01051, EC 2.7.1.15). Catalysed by ribokinase: GO485_25770.
* ADP-ribose <=> D-Ribose 5-phosphate. ADP-ribose + H2O <=> AMP + D-Ribose 5-phosphate (R01054, EC 3.6.1.13, 3.6.1.-). Catalysed by ADP-ribose diphosphatase: GO485_07085.
* O-Acetyl-L-homoserine <=> L-Homocysteine. O-Acetyl-L-homoserine + Hydrogen sulfide <=> L-Homocysteine + Acetate (R01287, EC 2.5.1.49). Catalysed by O-acetylhomoserine (thiol)-lyase: GO485_08530.
* Acyl-[acyl-carrier protein] <=> trans-2,3-Dehydroacyl-[acyl-carrier protein]. Acyl-[acyl-carrier protein] + NADP+ <=> trans-2,3-Dehydroacyl-[acyl-carrier protein] + NADPH + H+ (R01404, EC 1.3.1.10). Catalysed by enoyl-[acyl-carrier protein] reductase I: fabI.
* 5-Methylcytosine <=> Thymine. 5-Methylcytosine + H2O <=> Thymine + Ammonia (R01411, EC 3.5.4.1). Catalysed by cytosine/creatinine deaminase: GO485_10520.
* 1,4-beta-D-Xylan <=> D-Xylose. D-Xylose + 1,4-beta-D-Xylan <=> 1,4-beta-D-Xylan + H2O (R01433, EC 3.2.1.37). Catalysed by xylan 1,4-beta-xylosidase: GO485_02830, GO485_06150, GO485_06155, GO485_22355, GO485_23525.
* D-Xylose <=> D-Xylonolactone. D-Xylose + NAD+ <=> D-Xylonolactone + NADH + H+ (R01429, EC 1.1.1.175). Catalysed by D-xylose 1-dehydrogenase: GO485_05455, GO485_23505.
* D-Xylonolactone <=> D-Xylonate. D-Xylonolactone + H2O <=> D-Xylonate (R02427, EC 3.1.1.110). Catalysed by xylono-1,5-lactonase: GO485_23500, GO485_24790.
* D-Xylonate <=> 2-Dehydro-3-deoxy-D-xylonate. D-Xylonate <=> 2-Dehydro-3-deoxy-D-xylonate + H2O (R02429, EC 4.2.1.82). Catalysed by xylonate dehydratase: GO485_23495.
* Cob(I)alamin <=> Cobamide coenzyme. ATP + Cob(I)alamin <=> Triphosphate + Cobamide coenzyme (R01492, EC 2.5.1.17). Catalysed by cob(I)alamin adenosyltransferase: GO485_20590; cob(I)alamin adenosyltransferase: cobO.
* Deoxycytidine <=> dCMP. dCMP + H2O <=> Deoxycytidine + Orthophosphate (R01664, EC 3.1.3.5, 3.1.3.89). Catalysed by 5'-nucleotidase: GO485_21290; 5'/3'-nucleotidase: surE; 5'-nucleotidase: GO485_05065.
* Pyridoxal <=> Pyridoxine. Pyridoxine + NADP+ <=> Pyridoxal + NADPH + H+ (R01708, EC 1.1.1.65). Catalysed by pyridoxine 4-dehydrogenase: GO485_24300.
